EMBL GEMs Bifidobacterium angulatum DSM 20098 JCM 7096: Glycine and Serine Metabolism
Organism: Bifidobacterium angulatum DSM 20098 JCM 7096
6 reactions and 7 genes.
The model file names no subsystems; reactions are grouped by the subsystem or pathway that their identifiers have in BiGG, VMH, KEGG or MetaCyc, so a group may be only a fragment of its pathway.

reaction | equation | compartment | EC | gene rule | PMID
Glycerate kinase | ATP + (R)-Glycerate => D-Glycerate 2-phosphate + ADP + H+ | cytosol | 2.7.1.31 | BBAG_RS06110 [WP_003827039_1] | -
Phosphoglycerate dehydrogenase | 3-Phospho-D-glycerate + Nicotinamide adenine dinucleotide => 3-Phosphohydroxypyruvate + H+ + Nicotinamide adenine dinucleotide - reduced | cytosol | 1.1.1.95 | serA [WP_003825789_1] or BBAG_RS06915 [WP_003827322_1] | -
Phosphoserine transaminase | 3-Phosphohydroxypyruvate + L-Glutamate => 2-Oxoglutarate + O-Phospho-L-serine | cytosol | 2.6.1.52 | serC [WP_003827196_1] | -
Phosphoserine phosphatase (L-serine) | H2O + O-Phospho-L-serine => Phosphate + L-Serine | cytosol | 3.1.3.3 | BBAG_RS06320 [WP_003827114_1] or serB [WP_033508571_1] | -
L-serine deaminase | L-Serine => Ammonium + Pyruvate | cytosol | 4.3.1.19 | ilvA [WP_003825344_1] | -
D-serine deaminase | D-Serine => Ammonium + Pyruvate | cytosol | 4.3.1.18 | - | -

Genes: BBAG_RS06110, serA, BBAG_RS06915, serC, BBAG_RS06320, serB, ilvA